iCN718 strain model 470.1295: ALA transport
Organism: Acinetobacter baumannii strain 470.1295
3 reactions and 1 gene.

1. L-alanine transport via ABC system
   L-Alanine [extracellular space] + ATP C10H12N5O13P3 [cytosol] + H2O [cytosol] -> ADP C10H12N5O10P2 [cytosol] + L-Alanine [cytosol] + H+ [cytosol] + Phosphate [cytosol]

2. L alanine reversible transport via proton symport
   L-Alanine [extracellular space] + H+ [extracellular space] -> L-Alanine [cytosol] + H+ [cytosol]

3. Alanine-Sodium symporter
   L-Alanine [extracellular space] + Sodium [extracellular space] -> L-Alanine [cytosol] + Sodium [cytosol]
   Genes: ABAYE0689